PHAs Metabolism in an organism or community that the file does not name
Subsystem of SRR9206397.asm1 (Gibbons-Lab/2021_microbiome_course_data), a genome-scale metabolic model of an organism or community that the file does not name. It holds 95 reactions and 3 genes.
The model file names no subsystems; reactions are grouped by the subsystem or pathway that their identifiers have in BiGG, VMH, KEGG or MetaCyc, so a group may be only a fragment of its pathway.

1. 3 Hydroxyacyl ACPCoA Transacylase
   (R)-3-Hydroxyoctanoyl-[acyl-carrier protein] + CoA ⇌ Acyl carrier protein + (R)-Hydroxyoctanoyl-CoA  (cytosol)
   MetaNetX MNXR94875

2. 3 hydroxyacyl Coa dehydratase   3R  3 hydroxyoctanoyl CoA
   (R)-Hydroxyoctanoyl-CoA ⇌ H2O + Trans-Oct-2-enoyl-CoA  (cytosol)
   Genes: k141_143_26

3. R hydroxy acyl CoA thioesterase  C80
   (R)-Hydroxyoctanoyl-CoA + H2O → 3 hydroxyoctanoic acid + CoA + H+  (cytosol)

4. R 3 Hydroxyacid Acyl CoA Synthetase  C80
   3 hydroxyoctanoic acid + ATP + CoA → (R)-Hydroxyoctanoyl-CoA + AMP + Diphosphate  (cytosol)
   Genes: k141_25_38

5. 3R  3 Hydroxyacyl CoANADP oxidoreductase, EC 1.1.1.36
   3-Oxooctanoyl-CoA + H+ + NADPH ⇌ (R)-Hydroxyoctanoyl-CoA + NADP+  (cytosol)
   Genes: k141_63_23
   MetaNetX MNXR104024

6. R 3 Hydroxyacid Acyl CoA Synthetase  C40
   ATP + (R)-3-Hydroxybutanoate + CoA → (R)-3-Hydroxybutyryl-CoA + AMP + Diphosphate  (cytosol)
   Genes: k141_25_38

7. 3R  3 Hydroxyacyl CoANADP oxidoreductase, EC 1.1.1.36
   3-Oxodecanoyl-CoA + H+ + NADPH ⇌ (R)-Hydroxydecanoyl-CoA + NADP+  (cytosol)
   Genes: k141_63_23
   MetaNetX MNXR104020

8. 3 hydroxyacyl Coa dehydratase   3R  3 hydroxydecanoyl CoA
   (R)-Hydroxydecanoyl-CoA ⇌ Trans-Dec-2-enoyl-CoA + H2O  (cytosol)
   Genes: k141_143_26

9. R hydroxy acyl CoA thioesterase  C100
   (R)-Hydroxydecanoyl-CoA + H2O → 3 hydroxydecanoic acid + CoA + H+  (cytosol)

10. R 3 Hydroxyacid Acyl CoA Synthetase  C100
   3 hydroxydecanoic acid + ATP + CoA → (R)-Hydroxydecanoyl-CoA + AMP + Diphosphate  (cytosol)
   Genes: k141_25_38

11. 3R  3 Hydroxyacyl CoANADP oxidoreductase
   3 oxo 4Z decenoyl CoA + H+ + NADPH ⇌ 3 Hydroxy 4Z decenoyl CoA + NADP+  (cytosol)
   Genes: k141_63_23

12. 3 hydroxyacyl Coa dehydratase   R  3 hydroxy  4Z  decenyl CoA
   3 Hydroxy 4Z decenoyl CoA ⇌ 2 trans 4 cis decadienoyl CoA + H2O  (cytosol)
   Genes: k141_143_26

13. R hydroxy phenyl acyl CoA thioesterase  C101
   3 Hydroxy 4Z decenoyl CoA + H2O → 3 Hydroxy 4Z decenic acid + CoA + H+  (cytosol)

14. R 3 Hydroxyacid Acyl CoA Synthetase  C101
   3 Hydroxy 4Z decenic acid + ATP + CoA → 3 Hydroxy 4Z decenoyl CoA + AMP + Diphosphate  (cytosol)
   Genes: k141_25_38

15. R  Hydroxyacyl CoANADP oxidoreductase
   3-Oxododecanoyl-CoA + H+ + NADPH ⇌ (R)-3-Hydroxydodecanoyl-CoA + NADP+  (cytosol)
   Genes: k141_63_23
   Rhea 45848, 45849; MetaNetX MNXR104021

16. 3 hydroxyacyl Coa dehydratase   3R  3 hydroxydodecanoyl CoA
   (R)-3-Hydroxydodecanoyl-CoA ⇌ Trans-Dodec-2-enoyl-CoA + H2O  (cytosol)
   Genes: k141_143_26

17. R hydroxy acyl CoA thioesterase  C120
   (R)-3-Hydroxydodecanoyl-CoA + H2O → 3 Hydroxydodecanoic acid + CoA + H+  (cytosol)

18. R 3 Hydroxyacid Acyl CoA Synthetase  C120
   3 Hydroxydodecanoic acid + ATP + CoA → (R)-3-Hydroxydodecanoyl-CoA + AMP + Diphosphate  (cytosol)
   Genes: k141_25_38

19. R  Hydroxyacyl CoANADP oxidoreductase
   3 oxo 5Z dodedecenyl CoA + H+ + NADPH ⇌ (R)-Hydroxydodecanoyl-5-en-CoA + NADP+  (cytosol)
   Genes: k141_63_23

20. 3 hydroxyacyl Coa dehydratase   3R  3 hydroxy  5Z  dodedecenyl CoA
   (R)-Hydroxydodecanoyl-5-en-CoA ⇌ Trans cis dodedeca 2 5 dienoyl CoA + H2O  (cytosol)
   Genes: k141_143_26

21. R hydroxy acyl CoA thioesterase  C121
   (R)-Hydroxydodecanoyl-5-en-CoA + H2O → 3 Hydroxydodecanoic 5 en acid + CoA + H+  (cytosol)

22. R 3 Hydroxyacid Acyl CoA Synthetase  C121
   3 Hydroxydodecanoic 5 en acid + ATP + CoA → (R)-Hydroxydodecanoyl-5-en-CoA + AMP + Diphosphate  (cytosol)
   Genes: k141_25_38

23. R  Hydroxyacyl CoANADP oxidoreductase
   3 oxo 6Z dodedecenyl CoA + H+ + NADPH ⇌ 3 hydroxy 6Z dodedecenyl CoA + NADP+  (cytosol)
   Genes: k141_63_23

24. 3 hydroxyacyl Coa dehydratase   R  3 hydroxy  6Z  dodedecenyl CoA
   3 hydroxy 6Z dodedecenyl CoA ⇌ Trans cis dodedec 2 6 dienoyl CoA + H2O  (cytosol)
   Genes: k141_143_26

25. R hydroxy acyl CoA thioesterase  C121d6
   3 hydroxy 6Z dodedecenyl CoA + H2O → 3 Hydroxydodecanoic 6 en acid + CoA + H+  (cytosol)

26. R 3 Hydroxyacid Acyl CoA Synthetase  C121d6
   3 Hydroxydodecanoic 6 en acid + ATP + CoA → 3 hydroxy 6Z dodedecenyl CoA + AMP + Diphosphate  (cytosol)
   Genes: k141_25_38

27. 3R  3 Hydroxyacyl CoANADP oxidoreductase, EC 1.1.1.36
   3-Oxotetradecanoyl-CoA + H+ + NADPH ⇌ (R)-3-hydroxytetradecanoyl-coa + NADP+  (cytosol)
   Genes: k141_63_23
   MetaNetX MNXR104022

28. 3 hydroxyacyl Coa dehydratase   3R  3 hydroxytetradecanoyl CoA
   (R)-3-hydroxytetradecanoyl-coa ⇌ H2O + Trans-Tetradec-2-enoyl-CoA  (cytosol)
   Genes: k141_143_26

29. R hydroxy acyl CoA thioesterase  C140
   (R)-3-hydroxytetradecanoyl-coa + H2O → 3 Hydroxytetradecanoic acid + CoA + H+  (cytosol)

30. R 3 Hydroxyacid Acyl CoA Synthetase  C140
   3 Hydroxytetradecanoic acid + ATP + CoA → (R)-3-hydroxytetradecanoyl-coa + AMP + Diphosphate  (cytosol)
   Genes: k141_25_38

31. R  Hydroxyacyl CoANADP oxidoreductase
   3 oxo 5Z tetradecenyl CoA + H+ + NADPH ⇌ 3 hydroxy 5Z tetradecenyl CoA + NADP+  (cytosol)
   Genes: k141_63_23

32. 3 hydroxyacyl Coa dehydratase   3R  3 hydroxy  5Z  tetradecenyl CoA
   3 hydroxy 5Z tetradecenyl CoA ⇌ H2O + Trans cis tetradeca 2 5 dienoyl CoA  (cytosol)
   Genes: k141_143_26

33. R hydroxy acyl CoA thioesterase  C141
   3 hydroxy 5Z tetradecenyl CoA + H2O → 3 hydroxy 5Z tetradecenic acid + CoA + H+  (cytosol)

34. R 3 Hydroxyacid Acyl CoA Synthetase  C141
   3 hydroxy 5Z tetradecenic acid + ATP + CoA → 3 hydroxy 5Z tetradecenyl CoA + AMP + Diphosphate  (cytosol)
   Genes: k141_25_38

35. R  Hydroxyacyl CoANADP oxidoreductase
   3 oxo 7Z tetradecenyl CoA + H+ + NADPH ⇌ (R)-3-hydroxy-cis-myristol-7-eoyl-CoA + NADP+  (cytosol)
   Genes: k141_63_23

36. 3 hydroxyacyl Coa dehydratase   3R  3 hydroxy  7Z  tetradecenyl CoA
   (R)-3-hydroxy-cis-myristol-7-eoyl-CoA ⇌ H2O + Trans cis tetradeca 2 7 dienoyl CoA  (cytosol)
   Genes: k141_143_26

37. R hydroxy acyl CoA thioesterase  C141
   (R)-3-hydroxy-cis-myristol-7-eoyl-CoA + H2O → 3 hydroxy cis myristol 7 en + CoA + H+  (cytosol)

38. R 3 Hydroxyacid Acyl CoA Synthetase  C141
   3 hydroxy cis myristol 7 en + ATP + CoA → (R)-3-hydroxy-cis-myristol-7-eoyl-CoA + AMP + Diphosphate  (cytosol)
   Genes: k141_25_38

39. R  Hydroxyacyl CoANADP oxidoreductase
   3 oxo 5Z 8Z tetradec dienyl CoA + H+ + NADPH ⇌ 3 hydroxy 5Z 8Z tetradecedienyl CoA + NADP+  (cytosol)
   Genes: k141_63_23

40. 3 hydroxyacyl Coa dehydratase   3R  3 hydroxy 5Z 8Z  tetradecedienyl CoA
   3 hydroxy 5Z 8Z tetradecedienyl CoA ⇌ H2O + Trans cis cis tetradec 2 5 8 trienoyl CoA  (cytosol)
   Genes: k141_143_26

41. R hydroxy acyl CoA thioesterase  C142
   3 hydroxy 5Z 8Z tetradecedienyl CoA + H2O → 3 hydroxy 5Z 8Z tetradecedienic acid + CoA + H+  (cytosol)

42. R 3 Hydroxyacid Acyl CoA Synthetase  C142
   3 hydroxy 5Z 8Z tetradecedienic acid + ATP + CoA → 3 hydroxy 5Z 8Z tetradecedienyl CoA + AMP + Diphosphate  (cytosol)
   Genes: k141_25_38

43. 3R  3 Hydroxyacyl CoANADP oxidoreductase, EC 1.1.1.36
   3-Oxohexanoyl-CoA + H+ + NADPH ⇌ (R)-Hydroxyhexanoyl-CoA + NADP+  (cytosol)
   Genes: k141_63_23
   MetaNetX MNXR104023

44. 3 hydroxyacyl Coa dehydratase   3R  3 hydroxyhexanoyl CoA
   (R)-Hydroxyhexanoyl-CoA ⇌ H2O + Trans-Hex-2-enoyl-CoA  (cytosol)
   Genes: k141_143_26

45. R hydroxy acyl CoA thioesterase  C60
   (R)-Hydroxyhexanoyl-CoA + H2O → 3 hydroxyhexanoic acid + CoA + H+  (cytosol)

46. R 3 Hydroxyacid Acyl CoA Synthetase  C60
   3 hydroxyhexanoic acid + ATP + CoA → (R)-Hydroxyhexanoyl-CoA + AMP + Diphosphate  (cytosol)
   Genes: k141_25_38

47. 3R  3 Hydroxyacyl CoANADP oxidoreductase
   3 oxoheptanoyl CoA + H+ + NADPH ⇌ 3 Hydroxyheptanoyl CoA + NADP+  (cytosol)
   Genes: k141_63_23

48. 3 hydroxyacyl Coa dehydratase   3R  3 hydroxyheptanoyl CoA
   3 Hydroxyheptanoyl CoA ⇌ H2O + Hep 2 enoyl CoA  (cytosol)
   Genes: k141_143_26

49. R hydroxy acyl CoA thioesterase  C70
   3 Hydroxyheptanoyl CoA + H2O → 3 hydroxyheptanoic acid + CoA + H+  (cytosol)

50. R 3 Hydroxyacid Acyl CoA Synthetase  C70
   3 hydroxyheptanoic acid + ATP + CoA → 3 Hydroxyheptanoyl CoA + AMP + Diphosphate  (cytosol)
   Genes: k141_25_38

51. 3R  3 Hydroxyacyl CoANADP oxidoreductase
   3 Oxononanoyl CoA + H+ + NADPH ⇌ 3 Hydroxynonanoyl CoA + NADP+  (cytosol)
   Genes: k141_63_23

52. 3 hydroxyacyl Coa dehydratase   3R  3 hydroxynonanoyl CoA
   3 Hydroxynonanoyl CoA ⇌ H2O + Nona 2 enoyl CoA  (cytosol)
   Genes: k141_143_26

53. R hydroxy acyl CoA thioesterase  C90
   3 Hydroxynonanoyl CoA + H2O → 3 hydroxynonanoic acid + CoA + H+  (cytosol)

54. R 3 Hydroxyacid Acyl CoA Synthetase  C90
   3 hydroxynonanoic acid + ATP + CoA → 3 Hydroxynonanoyl CoA + AMP + Diphosphate  (cytosol)
   Genes: k141_25_38

55. R  Hydroxyacyl CoANADP oxidoreductase
   3 Oxophenyldecanoyl CoA + H+ + NADPH ⇌ 3 Hydroxyphenyldecanoyl CoA + NADP+  (cytosol)
   Genes: k141_63_23

56. 3 hydroxyacyl Coa dehydratase   3R  3 hydroxyphenyldecanoyl CoA
   3 Hydroxyphenyldecanoyl CoA ⇌ H2O + Phenyl deca 2 enoyl CoA  (cytosol)
   Genes: k141_143_26

57. R hydroxy phenyl acyl CoA thioesterase  Phenyl C100
   3 Hydroxyphenyldecanoyl CoA + H2O → 3 Hydroxy 10 phenyldecanoic acid + CoA + H+  (cytosol)

58. R 3 Hydroxyacid Acyl CoA Synthetase  Phenyl C100
   3 Hydroxy 10 phenyldecanoic acid + ATP + CoA → 3 Hydroxyphenyldecanoyl CoA + AMP + Diphosphate  (cytosol)
   Genes: k141_25_38

59. R  Hydroxyacyl CoANADP oxidoreductase
   3 Oxophenylbutanoyl CoA + H+ + NADPH ⇌ 3 Hydroxyphenylbutanoyl CoA + NADP+  (cytosol)
   Genes: k141_63_23

60. 3 hydroxyacyl Coa dehydratase   3R  3 hydroxyphenylbutanoyl CoA
   3 Hydroxyphenylbutanoyl CoA ⇌ H2O + 4 Phenyl but 2 enoyl CoA  (cytosol)
   Genes: k141_143_26

61. R hydroxy phenyl acyl CoA thioesterase  Phenyl C40
   3 Hydroxyphenylbutanoyl CoA + H2O → 3 Hydroxyphenylbutanoic acid + CoA + H+  (cytosol)

62. R 3 Hydroxyacid Acyl CoA Synthetase  Phenyl C40
   3 Hydroxyphenylbutanoic acid + ATP + CoA → 3 Hydroxyphenylbutanoyl CoA + AMP + Diphosphate  (cytosol)
   Genes: k141_25_38

63. R  Hydroxyacyl CoANADP oxidoreductase
   3 Oxophenylpentanoyl CoA + H+ + NADPH ⇌ 3 Hydroxyphenylpentanoyl CoA + NADP+  (cytosol)
   Genes: k141_63_23

64. 3 hydroxyacyl Coa dehydratase   3R  3 hydroxyphenylpentanoyl CoA
   3 Hydroxyphenylpentanoyl CoA ⇌ H2O + Phenyl pent 2 enoyl CoA  (cytosol)
   Genes: k141_143_26

65. R hydroxy phenyl acyl CoA thioesterase  Phenyl C50
   3 Hydroxyphenylpentanoyl CoA + H2O → 3 Hydroxy 5 phenylpentanoic acic + CoA + H+  (cytosol)

66. R 3 Hydroxyacid Acyl CoA Synthetase  Phenyl C50
   3 Hydroxy 5 phenylpentanoic acic + ATP + CoA → 3 Hydroxyphenylpentanoyl CoA + AMP + Diphosphate  (cytosol)
   Genes: k141_25_38

67. R  Hydroxyacyl CoANADP oxidoreductase
   3 Oxophenylhexanoyl CoA + H+ + NADPH ⇌ 3 Hydroxyphenylhexanoyl CoA + NADP+  (cytosol)
   Genes: k141_63_23

68. 3 hydroxyacyl Coa dehydratase   3R  3 hydroxyphenylhexanoyl CoA
   3 Hydroxyphenylhexanoyl CoA ⇌ H2O + Phenyl hexa 2 enoyl CoA  (cytosol)
   Genes: k141_143_26

69. R hydroxy phenyl acyl CoA thioesterase  Phenyl C60
   3 Hydroxyphenylhexanoyl CoA + H2O → 3 Hydroxy 6 phenylhexanoic acid + CoA + H+  (cytosol)

70. R 3 Hydroxyacid Acyl CoA Synthetase  Phenyl C60
   3 Hydroxy 6 phenylhexanoic acid + ATP + CoA → 3 Hydroxyphenylhexanoyl CoA + AMP + Diphosphate  (cytosol)
   Genes: k141_25_38

71. R  Hydroxyacyl CoANADP oxidoreductase
   3 Oxophenylheptanoyl CoA + H+ + NADPH ⇌ 3 Hydroxyphenylheptanoyl CoA + NADP+  (cytosol)
   Genes: k141_63_23

72. 3 hydroxyacyl Coa dehydratase   3R  3 hydroxyphenylheptanoyl CoA
   3 Hydroxyphenylheptanoyl CoA ⇌ H2O + Phenyl hepta 2 enoyl CoA  (cytosol)
   Genes: k141_143_26

73. R hydroxy phenyl acyl CoA thioesterase  Phenyl C70
   3 Hydroxyphenylheptanoyl CoA + H2O → 3 Hydroxy 7 phenylheptanoic acid + CoA + H+  (cytosol)

74. R 3 Hydroxyacid Acyl CoA Synthetase  Phenyl C70
   3 Hydroxy 7 phenylheptanoic acid + ATP + CoA → 3 Hydroxyphenylheptanoyl CoA + AMP + Diphosphate  (cytosol)
   Genes: k141_25_38

75. R  Hydroxyacyl CoANADP oxidoreductase
   3 Oxophenyloctanoyl CoA + H+ + NADPH ⇌ 3 Hydroxyphenyloctanoyl CoA + NADP+  (cytosol)
   Genes: k141_63_23

76. 3 hydroxyacyl Coa dehydratase   3R  3 hydroxyphenyloctanoyl CoA
   3 Hydroxyphenyloctanoyl CoA ⇌ H2O + Phenyl octa 2 enoyl CoA  (cytosol)
   Genes: k141_143_26

77. R hydroxy phenyl acyl CoA thioesterase  Phenyl C80
   3 Hydroxyphenyloctanoyl CoA + H2O → 3 Hydroxy 8 phenyloctanoic acid + CoA + H+  (cytosol)

78. R 3 Hydroxyacid Acyl CoA Synthetase  Phenyl C80
   3 Hydroxy 8 phenyloctanoic acid + ATP + CoA → 3 Hydroxyphenyloctanoyl CoA + AMP + Diphosphate  (cytosol)
   Genes: k141_25_38

79. R  Hydroxyacyl CoANADP oxidoreductase
   3 Oxophenylnonanoyl CoA + H+ + NADPH ⇌ 3 Hydroxyphenylnonanoyl CoA + NADP+  (cytosol)
   Genes: k141_63_23

80. 3 hydroxyacyl Coa dehydratase   3R  3 hydroxyphenylnonanoyl CoA
   3 Hydroxyphenylnonanoyl CoA ⇌ H2O + Phenyl nona 2 enoyl CoA  (cytosol)
   Genes: k141_143_26

81. R hydroxy phenyl acyl CoA thioesterase  Phenyl C90
   3 Hydroxyphenylnonanoyl CoA + H2O → 3 Hydroxy 9 phenylnonanoic acid + CoA + H+  (cytosol)

82. R 3 Hydroxyacid Acyl CoA Synthetase  Phenyl C90
   3 Hydroxy 9 phenylnonanoic acid + ATP + CoA → 3 Hydroxyphenylnonanoyl CoA + AMP + Diphosphate  (cytosol)
   Genes: k141_25_38

83. R  Hydroxyacyl CoANADP oxidoreductase
   3 Oxo 6 acetylthiohexanoyl CoA + H+ + NADPH ⇌ 3 Hydroxy 6 acetylthiohexanoyl CoA + NADP+  (cytosol)
   Genes: k141_63_23

84. 3 hydroxyacyl Coa dehydratase   3R  3 hydroxy 6 acetylthiohexanoyl CoA
   3 Hydroxy 6 acetylthiohexanoyl CoA ⇌ 6 acetylthiohex 2 enoyl CoA + H2O  (cytosol)
   Genes: k141_143_26

85. R hydroxy acetylthio acyl CoA thioesterase  Acetylthio C60
   3 Hydroxy 6 acetylthiohexanoyl CoA + H2O → 3 Hydroxy 6acetylthiohexanoic acid + CoA + H+  (cytosol)

86. R 3 Hydroxyacid Acyl CoA Synthetase  Acetylthio C60
   3 Hydroxy 6acetylthiohexanoic acid + ATP + CoA → 3 Hydroxy 6 acetylthiohexanoyl CoA + AMP + Diphosphate  (cytosol)
   Genes: k141_25_38

87. R 3 Hydroxyacid Acyl CoA Synthetase  C160
   3 Hydroxyhexadecanoic acid + ATP + CoA → 3 Hydroxyhexadecanoyl CoA + AMP + Diphosphate  (cytosol)
   Genes: k141_25_38

88. 3 hydroxyacyl Coa dehydratase   3R  3 hydroxyhexadecanoyl CoA
   3 Hydroxyhexadecanoyl CoA ⇌ H2O + Trans-Hexadec-2-enoyl-CoA  (cytosol)
   Genes: k141_143_26

89. R hydroxy acyl CoA thioesterase  C160
   3 Hydroxyhexadecanoyl CoA + H2O → 3 Hydroxyhexadecanoic acid + CoA + H+  (cytosol)

90. R 3 Hydroxyacid Acyl CoA Synthetase  C50
   3 Hydroxypentanoic acid + ATP + CoA → 3 Hydroxpypentoyl CoA + AMP + Diphosphate  (cytosol)
   Genes: k141_25_38

91. 3 hydroxyacyl Coa dehydratase   3R  3 hydroxypentanoyl CoA
   3 Hydroxpypentoyl CoA ⇌ H2O + Pent-2-enoyl-CoA  (cytosol)
   Genes: k141_143_26

92. R hydroxy acyl CoA thioesterase  C50
   3 Hydroxpypentoyl CoA + H2O → 3 Hydroxypentanoic acid + CoA + H+  (cytosol)

93. R 3 Hydroxyacid Acyl CoA Synthetase  Acetylthio C40
   3 Hydroxy 4 acetylthiobutanoic acid + ATP + CoA → 3 Hydroxy 4 acetylthiobutanyl CoA + AMP + Diphosphate  (cytosol)
   Genes: k141_25_38

94. 3 hydroxyacyl Coa dehydratase   3R  3 hydroxy 4 acetylthiobutanoyl CoA
   3 Hydroxy 4 acetylthiobutanyl CoA ⇌ 4 acetylthiobut 2 enoyl CoA + H2O  (cytosol)
   Genes: k141_143_26

95. R hydroxy acetylthio acyl CoA thioesterase  Acetylthio C40
   3 Hydroxy 4 acetylthiobutanyl CoA + H2O → 3 Hydroxy 4 acetylthiobutanoic acid + CoA + H+  (cytosol)

Genes: k141_25_38, k141_143_26, k141_63_23